# Selenocompound metabolism - Anaplasma phagocytophilum Dog2
KEGG pathway apd00450
Organism: Anaplasma phagocytophilum Dog2 (Prokaryotes > Bacteria > Alphaproteobacteria > Anaplasma)
Genes are placed on KEGG's reference pathway by orthology. The organism may not use every step.
Class: Metabolism > Metabolism of other amino acids

## Reactions
- L-Selenomethionine => Selenomethionyl-tRNA(Met). ATP + L-Selenomethionine + tRNA(Met) <=> AMP + Diphosphate + Selenomethionyl-tRNA(Met) (R04773, EC 6.1.1.10). Catalysed by methionyl-tRNA synthetase: YYY_04990.
- Selenite => Hydrogen selenide. Hydrogen selenide + 3 NADP+ + 3 H2O <=> Selenite + 3 NADPH + 5 H+ (R03596, EC 1.8.1.9). Catalysed by thioredoxin reductase (NADPH): YYY_03125, YYY_03450.
- Methylselenic acid => Methaneselenol. 2 NADPH + 2 H+ + Methylselenic acid <=> 2 NADP+ + 2 H2O + Methaneselenol (R09372, EC 1.8.1.9). Catalysed by thioredoxin reductase (NADPH): YYY_03125, YYY_03450.
